De Novo Triacylglycerol Biosynthesis TG(18:4(6Z,9Z,12Z,15Z)/20:1(11Z)/20:5(5Z,8Z,11Z,14Z,17Z)) (SMP0067304, PW068314)

Organism: Mus musculus
Category: Metabolic

Summary
A triglyceride (TG, triacylglycerol, TAG, or triacylglyceride) is an ester derived from glycerol and three fatty acids. Triglycerides are the main constituents of body fat in humans and other animals, as well as vegetable fat. They are also present in the blood to enable the bidirectional transference of adipose fat and blood glucose from the liver, and are a major component of human skin oils (Wikipedia). De novo biosynthesis of triglycerides is also known as the phosphatidic acid pathway, and it is mainly associated with the liver and adipose tissue. All membrane-localized enzymes are coloured dark green in the image. First, dihydroxyacetone phosphate (or glycerone phosphate) from glycolysis is used by the cytosolic enzyme glycerol-3-phosphate dehydrogenase [NAD(+)] to synthesize sn-glycerol 3-phosphate. Second, the mitochondrial outer membrane enzyme glycerol-3-phosphate acyltransferase esterifies an acyl-group to the sn-1 position of sn-glycerol 3-phosphate to form 1-acyl-sn-glycerol 3-phosphate (lysophosphatidic acid or LPA). The next three steps are localized to the endoplasmic reticulum membrane. The enzyme 1-acyl-sn-glycerol-3-phosphate acyltransferase converts LPA into phosphatidic acid (1,2-diacyl-sn-glycerol 3-phosphate) by esterifying an acyl-group to the sn-2 position of the glycerol backbone. Next, magnesium-dependent phosphatidate phosphatase catalyzes the conversion of phosphatidic acid into diacylglycerol. Last, the enzyme diacylglycerol O-acyltransferase synthesizes triacylglycerol from diacylglycerol and a fatty acyl-CoA.

Proteins
Diacylglycerol O-acyltransferase 1 (Dgat1, Q9Z2A7); Glycerol-3-phosphate acyltransferase 1, mitochondrial (Gpam, Q61586); Phosphatidate phosphatase LPIN1 (Lpin1, Q91ZP3); 1-acyl-sn-glycerol-3-phosphate acyltransferase beta (Agpat2, Q8K3K7); Glycerol-3-phosphate dehydrogenase [NAD(+)], cytoplasmic (Gpd1, P13707)

Metabolites
Coenzyme A; DG(18:4(6Z,9Z,12Z,15Z)/20:1(11Z)/0:0); Dihydroxyacetone phosphate; Eicosapentaenoyl-CoA; Glycerol 3-phosphate; Gondoyl-CoA; Hydrogen Ion; LPA(18:4(6Z,9Z,12Z,15Z)/0:0); NAD; NADH; PA(18:4(6Z,9Z,12Z,15Z)/20:1(11Z)); Phosphate; Stearidonoyl-CoA; TG(18:4(6Z,9Z,12Z,15Z)/20:1(11Z)/20:5(5Z,8Z,11Z,14Z,17Z)); Water

Reactions and transport
1. NADH + Dihydroxyacetone phosphate + Hydrogen Ion => NAD + Glycerol 3-phosphate; catalysed by Glycerol-3-phosphate dehydrogenase [NAD(+)], cytoplasmic (Gpd1)
2. Glycerol 3-phosphate + Stearidonoyl-CoA => Coenzyme A + LPA(18:4(6Z,9Z,12Z,15Z)/0:0); catalysed by Glycerol-3-phosphate acyltransferase 1, mitochondrial (Gpam)
3. Transport: LPA(18:4(6Z,9Z,12Z,15Z)/0:0) [Mitochondrial Outer Membrane] => LPA(18:4(6Z,9Z,12Z,15Z)/0:0) [Endoplasmic Reticulum Membrane]
4. Gondoyl-CoA + LPA(18:4(6Z,9Z,12Z,15Z)/0:0) => Coenzyme A + PA(18:4(6Z,9Z,12Z,15Z)/20:1(11Z)); catalysed by 1-acyl-sn-glycerol-3-phosphate acyltransferase beta (Agpat2)
5. Water + PA(18:4(6Z,9Z,12Z,15Z)/20:1(11Z)) => DG(18:4(6Z,9Z,12Z,15Z)/20:1(11Z)/0:0) + Phosphate; catalysed by Phosphatidate phosphatase LPIN1 (Lpin1)
6. Eicosapentaenoyl-CoA + DG(18:4(6Z,9Z,12Z,15Z)/20:1(11Z)/0:0) => Coenzyme A + TG(18:4(6Z,9Z,12Z,15Z)/20:1(11Z)/20:5(5Z,8Z,11Z,14Z,17Z)); catalysed by Diacylglycerol O-acyltransferase 1 (Dgat1)

Linked pathways
Glycolysis via Dihydroxyacetone phosphate